One subsystem of ch2_transposed_filled_constrained (YahyaFarooqi/AntiGEM), a genome-scale metabolic model of Bacillus subtilis subsp. subtilis str. 168: 9 reactions and 10 genes.
The model file names no subsystems; reactions are grouped by the subsystem or pathway that their identifiers have in BiGG, VMH, KEGG or MetaCyc, so a group may be only a fragment of its pathway.

1. Tetrahydrodipicolinate acetyltransferase, EC 2.3.1.-, 2.3.1.89
   Acetyl-CoA + H2O + 2,3,4,5-Tetrahydrodipicolinate -> N Acetyl L 2 amino 6 oxopimelate + CoA  (cytosol)
   Genes: dapH
   Rhea 13086, 13085; KEGG R04364; MetaNetX MNXR95864

2. Acetyl L L diaminopimelate aminotransferase
   N Acetyl L 2 amino 6 oxopimelate + L-Glutamate -> N6 Acetyl LL 2 6 diaminopimelate + 2-Oxoglutarate  (cytosol)
   Genes: dapX
   MetaNetX MNXR95903

3. N6 acetyl LL 2 6 diaminoheptanedioate amidohydrolase
   N6 Acetyl LL 2 6 diaminopimelate + H2O <-> LL-2,6-Diaminoheptanedioate + Acetate  (cytosol)
   Genes: dapI
   MetaNetX MNXR95477

4. Histidinol phosphate transaminase, EC 2.6.1.9
   L-Glutamate + 3-(Imidazol-4-yl)-2-oxopropyl phosphate <-> 2-Oxoglutarate + H+ + L-Histidinol phosphate  (cytosol)
   Genes: hisH or hisC
   Rhea 23747, 23745; KEGG R03243; MetaNetX MNXR95852

5. Imidazole glycerol 3 phosphate synthase, EC 4.1.3.-, 2.4.2.-
   L-Glutamine + 5-[(5-phospho-1-deoxyribulos-1-ylamino)methylideneamino]-1-(5-phosphoribosyl)imidazole-4-carboxamide -> 5-Amino-1-(5-Phospho-D-ribosyl)imidazole-4-carboxamide + D-erythro-1-(Imidazol-4-yl)glycerol 3-phosphate + L-Glutamate + 2 H+  (cytosol)
   Genes: hisF
   Rhea 24796, 24794; KEGG R04558; MetaNetX MNXR100811

6. Imidazoleglycerol phosphate dehydratase, EC 4.2.1.19
   D-erythro-1-(Imidazol-4-yl)glycerol 3-phosphate + H+ -> H2O + 3-(Imidazol-4-yl)-2-oxopropyl phosphate  (cytosol)
   Genes: hisB
   Rhea 11041, 11043; KEGG R03457; MetaNetX MNXR100813

7. Ornithine transacetylase, EC 2.3.1.35
   N2-Acetyl-L-ornithine + L-Glutamate <-> N-Acetyl-L-glutamate + L Ornithine  (cytosol)
   Genes: argJ
   Rhea 15349, 15350; KEGG R02282; MetaNetX MNXR102221

8. Ornithine carbamoyltransferase, EC 2.1.3.3
   Carbamoyl phosphate + L Ornithine <-> L-Citrulline + H+ + Phosphate  (cytosol)
   Genes: argF
   Rhea 19514, 19516; KEGG R01398; MetaNetX MNXR102137

9. Phosphoribosyl AMP cyclohydrolase, EC 3.5.4.19
   H2O + H+ + 1-(5-Phosphoribosyl)-AMP -> 1-(5-Phosphoribosyl)-5-[(5-phosphoribosylamino)methylideneamino]imidazole-4-carboxamide  (cytosol)
   Genes: hisIE
   Rhea 20049, 20050; KEGG R04037; MetaNetX MNXR103154

Genes: dapH, dapX, dapI, hisH, hisC, hisF, hisB, argJ, argF, hisIE

Subsystem: Amino acids and related molecules